# Selenocompound metabolism - Salmonella enterica subsp. enterica serovar Newport SL254
KEGG pathway see00450
Organism: Salmonella enterica subsp. enterica serovar Newport SL254 (Prokaryotes > Bacteria > Enterobacteria > Salmonella)
The steps and any description are KEGG's general ones. This genome's genes are matched to them by orthology.
Class: Metabolism > Metabolism of other amino acids

[Reactions]
  L-Selenocysteine => L-Alanine + Hydrogen selenide. L-Selenocysteine + Reduced acceptor <=> Hydrogen selenide + L-Alanine + Acceptor (R03599, EC 4.4.1.16). Catalysed by cysteine desulfurase / selenocysteine lyase: SNSL254_A1486.
  Hydrogen selenide => Selenophosphoric acid. ATP + Hydrogen selenide + H2O <=> AMP + Selenophosphoric acid + Orthophosphate (R03595, EC 2.7.9.3). Catalysed by selenide, water dikinase: selD (SNSL254_A1408).
  L-Seryl-tRNA(Sec) + Selenophosphoric acid => L-Selenocysteinyl-tRNA(Sec). L-Seryl-tRNA(Sec) + Selenophosphoric acid <=> L-Selenocysteinyl-tRNA(Sec) + Orthophosphate (R08219, EC 2.9.1.1). Catalysed by L-seryl-tRNA(Ser) seleniumtransferase: selA (SNSL254_A3961), SNSL254_A4792.
  Selenate => Adenylyl selenate. ATP + Selenate <=> Diphosphate + Adenylyl selenate (R04929, EC 2.7.7.4). Catalysed by sulfate adenylyltransferase subunit 1: SNSL254_A3140; sulfate adenylyltransferase subunit 2: cysD (SNSL254_A3141).
  L-Selenocysteine => L-Selenocystathionine. O-Phosphorylhomoserine + L-Selenocysteine <=> L-Selenocystathionine + Orthophosphate (R04944, EC 2.5.1.48). Catalysed by cystathionine gamma-synthase: metB (SNSL254_A4431).
  L-Selenocystathionine => Selenohomocysteine. L-Selenocystathionine + H2O <=> Selenohomocysteine + Ammonia + Pyruvate (R04941, EC 4.4.1.13). Catalysed by cysteine-S-conjugate beta-lyase: metC (SNSL254_A3415); cysteine-S-conjugate beta-lyase: SNSL254_A1671.
  Selenohomocysteine => L-Selenomethionine. Selenohomocysteine + 5-Methyltetrahydropteroyltri-L-glutamate <=> L-Selenomethionine + Tetrahydropteroyltri-L-glutamate (R09365, EC 2.1.1.13, 2.1.1.14). Catalysed by 5-methyltetrahydrofolate--homocysteine methyltransferase: metH (SNSL254_A4526); 5-methyltetrahydropteroyltriglutamate--homocysteine methyltransferase: metE (SNSL254_A4244).
  L-Selenomethionine => Selenomethionyl-tRNA(Met). ATP + L-Selenomethionine + tRNA(Met) <=> AMP + Diphosphate + Selenomethionyl-tRNA(Met) (R04773, EC 6.1.1.10). Catalysed by methionyl-tRNA synthetase: metG (SNSL254_A2344).
  L-Selenocysteine => L-Selenocystathionine. O-Succinyl-L-homoserine + L-Selenocysteine <=> L-Selenocystathionine + Succinate (R04946, EC 2.5.1.48). Catalysed by cystathionine gamma-synthase: metB.
  Selenate => Selenite. Selenite + H2O + Ferricytochrome c <=> Selenate + Ferrocytochrome c (R07229, EC 1.97.1.9). Catalysed by Tat-targeted selenate reductase subunit YnfE: SNSL254_A1610; Tat-targeted selenate reductase subunit YnfF: SNSL254_A1609.
  Selenite => Hydrogen selenide. Hydrogen selenide + 3 NADP+ + 3 H2O <=> Selenite + 3 NADPH + 5 H+ (R03596, EC 1.8.1.9). Catalysed by thioredoxin reductase (NADPH): trxB (SNSL254_A0991).
  Methylselenic acid => Methaneselenol. 2 NADPH + 2 H+ + Methylselenic acid <=> 2 NADP+ + 2 H2O + Methaneselenol (R09372, EC 1.8.1.9). Catalysed by thioredoxin reductase (NADPH): trxB.
